Fischerella-sp-NIES-3754 (paromita98/RECONSTRUCTION-OF-GENOME-SCALE-METABOLIC-MODEL): L-tryptophan degradation V (side chain pathway)
Organism: an organism or community that the file does not name
46 reactions and 8 genes.

reaction | equation | compartment | EC | gene rule | PMID
rxn00543_c0: Ethanol:NAD+ oxidoreductase | NAD + Ethanol <=> H+ + NADH + Acetaldehyde | cytosol | 1.1.1.1 | - | -
rxn00506_c0: Acetaldehyde:NAD+ oxidoreductase | H2O + NAD + Acetaldehyde => 2 H+ + NADH + Acetate | cytosol | 1.2.1.3, 1.1.1.70 | NZ_AP017305_1_109127_107772 or NZ_AP017305_1_1502088_1500733 or NZ_AP017305_1_2874649_2876100 or NZ_AP017305_1_5547849_5546341 or NZ_AP017305_1_5583298_5581862 | -
rxn00507_c0: Acetaldehyde:NADP+ oxidoreductase | H2O + NADP + Acetaldehyde => 2 H+ + NADPH + Acetate | cytosol | 1.2.1.5 | NZ_AP017305_1_5583298_5581862 | -
rxn00653_c0: 3-aminopropanal:NAD+ oxidoreductase | 2 H+ + NADH + beta-Alanine <=> H2O + NAD + 3-Aminopropanal | cytosol | 1.2.1.3, 1.1.1.70 | NZ_AP017305_1_109127_107772 or NZ_AP017305_1_1502088_1500733 or NZ_AP017305_1_2874649_2876100 or NZ_AP017305_1_5547849_5546341 or NZ_AP017305_1_5583298_5581862 | -
rxn00763_c0: Glycerol:NAD+ oxidoreductase | NAD + Glycerol <=> H+ + NADH + D-Glyceraldehyde | cytosol | 1.1.1.1 | - | -
rxn01530_c0: Retinol:NAD+ oxidoreductase | NAD + Retinol <=> H+ + NADH + Retinal | cytosol | 1.1.1.1 | - | -
rxn01710_c0: Propane-1,3-diol:NAD+ 1-oxidoreductase | H+ + NADH + Propanal <=> NAD + Optal | cytosol | 1.1.1.1 | - | -
rxn01902_c0: Phenylethylalcohol:NAD+ oxidoreductase | NAD + 2-phenylethanol <=> H+ + NADH + alpha-Tolualdehyde | cytosol | 1.1.1.1 | - | -
rxn01840_c0: Phenylacetaldehyde:NAD+ oxidoreductase | H2O + NAD + alpha-Tolualdehyde <=> H+ + NADH + PACT | cytosol | 1.2.1.39 | NZ_AP017305_1_109127_107763 or NZ_AP017305_1_5547849_5546341 or NZ_AP017305_1_5583292_5581853 | -
rxn01841_c0: Aldehyde:NADP+ oxidoreductase | H2O + NADP + alpha-Tolualdehyde <=> H+ + NADPH + PACT | cytosol | 1.2.1.5 | NZ_AP017305_1_109127_107766 or NZ_AP017305_1_5547849_5546341 or NZ_AP017305_1_5583298_5581862 | -
rxn02364_c0: 3,4-Dihydroxyphenylacetaldehyde:NAD+ oxidoreductase | H2O + NAD + Protocatechuatealdehyde <=> 2 H+ + NADH + Homoprotocatechuate | cytosol | 1.2.1.3, 1.1.1.70 | NZ_AP017305_1_109127_107772 or NZ_AP017305_1_1502088_1500733 or NZ_AP017305_1_2874649_2876100 or NZ_AP017305_1_5547849_5546341 or NZ_AP017305_1_5583292_5581853 | -
rxn02365_c0: 3,4-Dihydroxyphenylacetaldehyde:NADP+ oxidoreductase | H2O + NADP + Protocatechuatealdehyde <=> 2 H+ + NADPH + Homoprotocatechuate | cytosol | 1.2.1.5 | NZ_AP017305_1_109127_107766 or NZ_AP017305_1_5547849_5546341 or NZ_AP017305_1_5583298_5581862 | -
rxn02996_c0: 4-Hydroxyphenylethanol:NAD+ oxidoreductase | NAD + Tyrosol <=> H+ + NADH + 4-Hydroxyphenylacetaldehyde | cytosol | 1.1.1.1 | - | -
rxn01943_c0: 4-Hydroxyphenylacetaldehyde:NAD+ oxidoreductase | H2O + NAD + 4-Hydroxyphenylacetaldehyde <=> 2 H+ + NADH + 4-Hydroxyphenylacetate | cytosol | 1.2.1.53 | NZ_AP017305_1_109127_107763 or NZ_AP017305_1_5583292_5581853 | -
rxn01944_c0: 4-Hydroxyphenylacetaldehyde:NADP+ oxidoreductase | H2O + NADP + 4-Hydroxyphenylacetaldehyde <=> 2 H+ + NADPH + 4-Hydroxyphenylacetate | cytosol | 1.2.1.5 | NZ_AP017305_1_109127_107766 or NZ_AP017305_1_5547849_5546341 or NZ_AP017305_1_5583298_5581862 | -
rxn03282_c0: rxn03282 | NAD + 5beta-Cholestane-3alpha,7alpha,26-triol <=> H+ + NADH + 3alpha,7alpha-Dihydroxy-5beta-cholestan-26-al | cytosol | 1.1.1.1 | - | -
rxn03333_c0: 3,4-Dihydroxyphenylethyleneglycol:NAD+ oxidoreductase | NAD + 3,4-Dihydroxyphenylethyleneglycol <=> H+ + NADH + 3,4-Dihydroxymandelaldehyde | cytosol | 1.1.1.1 | - | -
rxn03335_c0: 3,4-Dihydroxymandelaldehyde:NAD+ oxidoreductase | H2O + NAD + 3,4-Dihydroxymandelaldehyde <=> 2 H+ + NADH + Dihydroxymandelic acid | cytosol | 1.2.1.3, 1.1.1.70 | NZ_AP017305_1_109127_107772 or NZ_AP017305_1_1502088_1500733 or NZ_AP017305_1_2874649_2876100 or NZ_AP017305_1_5547849_5546341 or NZ_AP017305_1_5583298_5581862 | -
rxn03336_c0: 3,4-Dihydroxymandelaldehyde:NADP+ oxidoreductase | H2O + NADP + 3,4-Dihydroxymandelaldehyde <=> 2 H+ + NADPH + Dihydroxymandelic acid | cytosol | 1.2.1.5 | NZ_AP017305_1_109127_107766 or NZ_AP017305_1_5547849_5546341 or NZ_AP017305_1_5583298_5581862 | -
rxn03340_c0: 3-Methoxy-4-hydroxyphenylacetaldehyde:NAD+ oxidoreductase | H2O + NAD + 3-Methoxy-4-hydroxyphenylacetaldehyde <=> 2 H+ + NADH + Homovanillate | cytosol | 1.2.1.5 | NZ_AP017305_1_109127_107766 or NZ_AP017305_1_5547849_5546341 or NZ_AP017305_1_5583298_5581862 | -
rxn03341_c0: 3-Methoxy-4-hydroxyphenylacetaldehyde:NADP+ oxidoreductase | H2O + NADP + 3-Methoxy-4-hydroxyphenylacetaldehyde <=> 2 H+ + NADPH + Homovanillate | cytosol | 1.2.1.5 | NZ_AP017305_1_109127_107766 or NZ_AP017305_1_5547849_5546341 or NZ_AP017305_1_5583298_5581862 | -
rxn03343_c0: 3-Methoxy-4-hydroxyphenylglycolaldehyde:NAD+ oxidoreductase | H2O + NAD + 3-Methoxy-4-hydroxyphenylglycolaldehyde <=> 2 H+ + NADH + Vanillylmandelic acid | cytosol | 1.2.1.3, 1.1.1.70 | NZ_AP017305_1_109127_107772 or NZ_AP017305_1_1502088_1500733 or NZ_AP017305_1_2874649_2876100 or NZ_AP017305_1_5547849_5546341 or NZ_AP017305_1_5583298_5581862 | -
rxn03344_c0: 3-Methoxy-4-hydroxyphenylglycolaldehyde:NADP+ oxidoreductase | H2O + NADP + 3-Methoxy-4-hydroxyphenylglycolaldehyde <=> 2 H+ + NADPH + Vanillylmandelic acid | cytosol | 1.2.1.5 | NZ_AP017305_1_109127_107766 or NZ_AP017305_1_5547849_5546341 or NZ_AP017305_1_5583298_5581862 | -
rxn03400_c0: 3-Methylimidazole acetaldehyde:NAD+ oxidoreductase | H2O + NAD + Methylimidazoleacetaldehyde <=> 2 H+ + NADH + Methylimidazoleacetate | cytosol | 1.2.1.5 | NZ_AP017305_1_109127_107766 or NZ_AP017305_1_5547849_5546341 or NZ_AP017305_1_5583298_5581862 | -
rxn03955_c0: 3-Methylbutanol:NAD(P) oxidoreductase | NAD + Isoamyl alcohol <=> H+ + NADH + 3-Methylbutanal | cytosol | 1.1.1.1 | - | -
rxn04726_c0: 1-hydroxymethylnaphthalene:NAD+ oxidoreductase | NAD + 1-Naphthalenemethanol <=> H+ + NADH + 1-Naphthaldehyde | cytosol | 1.1.1.1 | - | -
rxn04736_c0: (2-naphthyl)methanol:NAD+ oxidoreductase | NAD + (2-Naphthyl)methanol <=> H+ + NADH + 2-Naphthaldehyde | cytosol | 1.1.1.1 | - | -
rxn04907_c0: Chloral:NAD(P)+ oxidoreductase | NAD + Chloral hydrate => 2 H+ + NADH + Trichloroacetate | cytosol | 1.2.1.5 | NZ_AP017305_1_109127_107766 or NZ_AP017305_1_5547849_5546341 or NZ_AP017305_1_5583298_5581862 | -
rxn04908_c0: Trichloroethanol:NAD+ oxidoreductase | H+ + NADH + Chloral hydrate => H2O + NAD + Trichloroethanol | cytosol | 1.1.1.1 | - | -
rxn08111_c0: aldehyde dehydrogenase [NAD(P)+] | H2O + NAD + Butanal => 2 H+ + NADH + Butyrate | cytosol | 1.2.1.5 | NZ_AP017305_1_109127_107766 or NZ_AP017305_1_5547849_5546341 or NZ_AP017305_1_5583298_5581862 | -
rxn09882_c0: aldehyde dehydrogenase (indole-3-acetaldehyde, NADP), mitochondrial | H2O + NADP + Indoleacetaldehyde <=> 2 H+ + NADPH + Indoleacetate | cytosol | 1.2.1.5 | NZ_AP017305_1_109127_107766 or NZ_AP017305_1_5547849_5546341 or NZ_AP017305_1_5583298_5581862 | -
rxn09956_c0: aldehyde dehydrogenase [NAD(P)+] | H2O + NAD + Decanal <=> 2 H+ + NADH + Decanoate | cytosol | 1.2.1.5 | NZ_AP017305_1_109127_107766 or NZ_AP017305_1_5547849_5546341 or NZ_AP017305_1_5583298_5581862 | -
rxn09958_c0: aldehyde dehydrogenase [NAD(P)+] | H2O + NAD + Dodecanal <=> 2 H+ + NADH + ddca | cytosol | 1.2.1.5 | NZ_AP017305_1_109127_107766 or NZ_AP017305_1_5547849_5546341 or NZ_AP017305_1_5583298_5581862 | -
rxn09960_c0: aldehyde dehydrogenase [NAD(P)+] | H2O + NAD + tetradecanal <=> 2 H+ + NADH + Myristic acid | cytosol | 1.2.1.5 | NZ_AP017305_1_109127_107766 or NZ_AP017305_1_5547849_5546341 or NZ_AP017305_1_5583298_5581862 | -
rxn09972_c0: aldehyde dehydrogenase [NAD(P)+] | H2O + NAD + pentanal <=> 2 H+ + NADH + Valerate | cytosol | 1.2.1.5 | NZ_AP017305_1_109127_107766 or NZ_AP017305_1_5547849_5546341 or NZ_AP017305_1_5583298_5581862 | -
rxn09973_c0: aldehyde dehydrogenase [NAD(P)+] | H2O + NAD + hexanal <=> 2 H+ + NADH + Hexanoate | cytosol | 1.2.1.5 | NZ_AP017305_1_109127_107766 or NZ_AP017305_1_5547849_5546341 or NZ_AP017305_1_5583298_5581862 | -
rxn09974_c0: aldehyde dehydrogenase [NAD(P)+] | H2O + NAD + Heptanal <=> 2 H+ + NADH + HPA | cytosol | 1.2.1.5 | NZ_AP017305_1_109127_107766 or NZ_AP017305_1_5547849_5546341 or NZ_AP017305_1_5583298_5581862 | -
rxn09977_c0: aldehyde dehydrogenase [NAD(P)+] | H2O + NAD + nonanal <=> 2 H+ + NADH + Nonanoate | cytosol | 1.2.1.5 | NZ_AP017305_1_109127_107766 or NZ_AP017305_1_5547849_5546341 or NZ_AP017305_1_5583298_5581862 | -
rxn11809_c0: alcophosphamide:NAD+ oxidoreductase | H+ + NADH + Aldophosphamide <=> NAD + Alcophosphamide | cytosol | 1.1.1.1 | - | -
rxn11810_c0: carboxyphosphamide:NAD+ oxidoreductase | H2O + NAD + Aldophosphamide <=> 2 H+ + NADH + Carboxyphosphamide | cytosol | 1.2.1.5 | NZ_AP017305_1_109127_107766 or NZ_AP017305_1_5547849_5546341 or NZ_AP017305_1_5583298_5581862 | -
rxn11811_c0: carboxyphosphamide:NADP+ oxidoreductase | H2O + NADP + Aldophosphamide <=> 2 H+ + NADPH + Carboxyphosphamide | cytosol | 1.2.1.5 | NZ_AP017305_1_109127_107766 or NZ_AP017305_1_5547849_5546341 or NZ_AP017305_1_5583298_5581862 | -
rxn11834_c0: 2-phenyl-1,3-propanediol monocarbamate:NAD+ oxidoreductase | NAD + 2-Phenyl-1,3-propanediol monocarbamate <=> H+ + NADH + 3-Carbamoyl-2-phenylpropionaldehyde | cytosol | 1.1.1.1 | - | -
rxn11835_c0: 3-carbamoyl-2-phenylpropionaldehyde:NAD+ oxidoreductase | H2O + NAD + 3-Carbamoyl-2-phenylpropionaldehyde <=> 2 H+ + NADH + 3-Carbamoyl-2-phenylpropionic acid | cytosol | 1.2.1.5 | NZ_AP017305_1_109127_107766 or NZ_AP017305_1_5547849_5546341 or NZ_AP017305_1_5583298_5581862 | -
rxn11838_c0: 4-hydroxy-5-phenyltetrahydro-1,3-oxazin-2-one:NAD+ oxidoreductase | NAD + 4-Hydroxy-5-phenyltetrahydro-1,3-oxazin-2-one <=> H+ + NADH + 5-Phenyl-1,3-oxazinane-2,4-dione | cytosol | 1.1.1.1 | - | -
rxn14054_c0: trans-3-Chloro-2-propene-1-ol:NAD+ oxidoreductase | NAD + trans-3-Chloro-2-propene-1-ol <=> H+ + NADH + 3-Chloroallyl aldehyde | cytosol | 1.1.1.1 | - | -
rxn14089_c0: cis-3-Chloro-2-propene-1-ol:NAD+ oxidoreductase | NAD + cis-3-Chloro-2-propene-1-ol <=> H+ + NADH + cis-3-Chloroallyl aldehyde | cytosol | 1.1.1.1 | - | -